Path2Models BMID000000141314: Novobiocin biosynthesis
Organism: Vibrio cholerae serotype O1 (strain M66-2)
2 reactions and 4 genes.
The model assigns no subsystems; reactions are grouped by the KEGG pathway of their KEGG reaction, so a group may be only a fragment of its pathway. Arrows are two-way because the pipeline did not curate directions.

reaction | equation | compartment | EC | gene rule | PMID
L-tyrosine:2-oxoglutarate aminotransferase | 2-oxoglutarate + L-tyrosine zwitterion <-> 3-(4-hydroxyphenyl)pyruvate + L-glutamate | intracellular | 2.6.1.1, 2.6.1.5, 2.6.1.57, 2.6.1.9 | VCM66_A0472 or VCM66_1090 or VCM66_1248 | -
Prephenate:NAD+ oxidoreductase(decarboxylating) | prephenate + NAD(+) <-> NADH(2-) + CO(2) + 3-(4-hydroxyphenyl)pyruvate | intracellular | 1.3.1.12, 1.3.1.43, 1.3.1.52 | VCM66_0654 | -